Xylan Metabolism in an organism or community that the file does not name
Subsystem of SRR9219985.asm1 (Gibbons-Lab/2021_microbiome_course_data), a genome-scale metabolic model of an organism or community that the file does not name. It holds 4 reactions and 1 gene.
The model file names no subsystems; reactions are grouped by the subsystem or pathway that their identifiers have in BiGG, VMH, KEGG or MetaCyc, so a group may be only a fragment of its pathway.

reaction | equation | compartment | EC | gene rule | PMID
Alpha-glucuronidase, de-branching xylan | H2O + Xylan (4 backbone units, 1 glcur side chain) ⇌ D-Glucuronate + Xylotetraose | cytosol | - | - | -
Exo-xylosidase | 3 H2O + Xylotetraose ⇌ 4 D-Xylose | cytosol | - | k141_103_7 | -
Exo-xylosidase | 2 H2O + Xylotriose ⇌ 3 D-Xylose | cytosol | - | k141_103_7 | -
Exo-xylosidase | H2O + Xylobiose ⇌ 2 D-Xylose | cytosol | - | k141_103_7 | -